82135.84 (emmamglass/bacterialvaginosis_interactions): Glycolysis / Gluconeogenesis
Organism: Fannyhessea vaginae
21 reactions and 22 genes.
The model file names no subsystems; reactions are grouped by the subsystem or pathway that their identifiers have in BiGG, VMH, KEGG or MetaCyc, so a group may be only a fragment of its pathway.
The model names genes by KEGG entries, such as ols:Olsu_0579. These are probably homologs, not this organism's own genes.

1. Phosphoglucomutase (rxn33867_c), EC 5.4.2.2, 5.4.2.5
   Glucose-1-phosphate <=> D-glucose-6-phosphate  (cytosol)
   Genes: ols:Olsu_0579 or scou:SCORR_v1c07590

2. Glucose-6-Phosphate Isomerase (rxn34220_c), EC 5.1.3.15, 5.3.1.9
   D-glucose-6-phosphate <=> beta-D-Glucose 6-phosphate  (cytosol)
   Genes: olo:ADJ70_06705

3. Glucokinase (rxn33404_c), EC 2.7.1.1, 2.7.1.2
   ATP + beta-D-Glucose <=> beta-D-Glucose 6-phosphate + ADP + H+  (cytosol)
   Genes: bum:AXG89_10380 or mtim:DIR46_18485 or rgu:A4W93_04245

4. Glucose-6-Phosphate Isomerase (rxn33486_c), EC 5.3.1.9
   beta-D-Glucose 6-phosphate <=> D-fructose-6-phosphate  (cytosol)
   Genes: olo:ADJ70_06705

5. Protein-N(pai)-phosphohistidine:sugar N(pai)-phosphotransferase (rxn15363_c), EC 2.7.1.69
   ALPHA-D-GLUCOSE + Protein N-pros-phosphohistidine <=> 6-O-phosphonato-alpha-D-glucopyranose + Protein histidine  (cytosol)
   Genes: lcr:LCRIS_01841

6. Protein-N(pai)-phosphohistidine:sugar N(pai)-phosphotransferase (rxn06678_c), EC 2.7.1.69
   Salicin + Protein N-pros-phosphohistidine <=> Salicin-6P + Protein histidine  (cytosol)
   Genes: lcr:LCRIS_01841

7. Protein-N(pai)-phosphohistidine:sugar N(pai)-phosphotransferase (rxn06860_c), EC 2.7.1.69
   Ursin + Protein N-pros-phosphohistidine <=> Arbutin-6P + Protein histidine  (cytosol)
   Genes: lcr:LCRIS_01841

8. ATP:alpha-D-glucose 6-phosphotransferase (rxn38359_c), EC 2.7.1.1, 2.7.1.2
   ATP + ALPHA-D-GLUCOSE <=> ADP + H+ + 6-O-phosphonato-alpha-D-glucopyranose  (cytosol)
   Genes: bum:AXG89_10380 or mtim:DIR46_18485 or rgu:A4W93_04245

9. RXN-6182 (rxn38399_c), EC 5.3.1.9
   6-O-phosphonato-alpha-D-glucopyranose <=> 6-O-phosphonato-beta-D-fructofuranose  (cytosol)
   Genes: olo:ADJ70_06705

10. 6-phosphofructokinase (rxn38004_c), EC 2.7.1.11
   ATP + 6-O-phosphonato-beta-D-fructofuranose <=> ADP + H+ + 1,6-di-O-phosphonato-beta-D-fructofuranose  (cytosol)
   Genes: ols:Olsu_0536

11. 1,6-Diphosphofructose aldolase (rxn38097_c), EC 4.1.2.13
   1,6-di-O-phosphonato-beta-D-fructofuranose <=> Glycerone-phosphate + Glyceraldehyde3-phosphate  (cytosol)
   Genes: ols:Olsu_0063 or ols:Olsu_0682 or ols:Olsu_0112

12. Triosephosphate Isomerase (rxn33035_c), EC 5.3.1.1
   Glyceraldehyde3-phosphate <=> Glycerone-phosphate  (cytosol)
   Genes: apv:Apar_0922 or ols:Olsu_0106

13. 3-phosphoglyceraldehyde dehydrogenase (rxn38113_c), EC 1.2.1.12, 1.2.1.59
   NAD + Phosphate + Glyceraldehyde3-phosphate <=> 1,3-Bisphospho-D-glycerate + NADH + H+  (cytosol)
   Genes: bpb:bpr_I2050

14. 3-PGK (rxn38257_c), EC 2.7.2.3
   ATP + 3-Phosphoglycerate <=> ADP + 1,3-Bisphospho-D-glycerate  (cytosol)
   Genes: ols:Olsu_1269

15. Aldose 1-epimerase (rxn34185_c), EC 5.1.3.3
   D-Glucose <=> beta-D-Glucose  (cytosol)
   Genes: pcat:Pcatena_02390

16. 2-Phospho-D-glycerate 2,3-phosphomutase (rxn35234_c), EC 5.4.2.1, 5.4.2.11, 5.4.2.12
   3-Phosphoglycerate <=> 2-Phospho-D-glycerate  (cytosol)
   Genes: apv:Apar_0426

17. 14-3-2-protein (rxn37953_c), EC 4.2.1.11
   2-Phospho-D-glycerate <=> H2O + Phosphoenolpyruvate  (cytosol)
   Genes: ols:Olsu_0361

18. ATP:pyruvate 2-O-phosphotransferase (rxn35242_c), EC 2.7.1.40
   ADP + Phosphoenolpyruvate + H+ <=> ATP + Pyruvate  (cytosol)
   Genes: ols:Olsu_0549

19. pyruvate synthase (rxn35453_c), EC 1.2.7.-, 1.2.7.1
   CoA + Pyruvate + 2 Oxidizedferredoxin <=> CO2 + Acetyl-CoA + H+ + 2 Reducedferredoxin  (cytosol)
   Genes: pcat:Pcatena_01120

20. ALCOHOL-DEHYDROG-RXN (rxn38034_c), EC 1.1.1.1, 1.1.1.71
   Ethanol + NAD <=> NADH + H+ + Acetaldehyde  (cytosol)
   Genes: ols:Olsu_0802

21. Aldehyde Dehydrogenase, Putative (Aldh) (rxn31362_c), EC 1.2.1.3, 1.2.1.5
   H2O + NAD + Acetaldehyde <=> NADH + Acetate + 2 H+  (cytosol)
   Genes: cbac:JI75_06690